itaconate degradation in an organism or community that the file does not name
Subsystem of SGB_006 (petemeng/metagenomics-best-practices), a genome-scale metabolic model of an organism or community that the file does not name. It holds 4 reactions and 2 genes.

1. Succinate:CoA ligase (GDP-forming) (rxn00306_c0), EC 6.2.1.4
   CoA + GTP + Succinate => Phosphate + GDP + Succinyl-CoA  (cytosol)
   Genes: SGB_006__k141_8502_10 and SGB_006__k141_8502_11
   KEGG R00432; MetaNetX MNXR104637

2. Succinate:CoA ligase (IDP-forming) (rxn00520_c0), EC 6.2.1.4
   CoA + Succinate + ITP => Phosphate + Succinyl-CoA + IDP  (cytosol)
   Genes: SGB_006__k141_8502_10 and SGB_006__k141_8502_11
   KEGG R00727; MetaNetX MNXR106654

3. Itaconate:CoA ligase (IDP-forming) (rxn01733_c0), EC 6.2.1.4
   H+ + CoA + ITP + Itaconate <=> Phosphate + IDP + Itaconyl-CoA  (cytosol)
   Genes: SGB_006__k141_8502_10 and SGB_006__k141_8502_11
   KEGG R02406; MetaNetX MNXR107487

4. Itaconate:CoA ligase (GDP-forming) (rxn01732_c0), EC 6.2.1.4
   H+ + CoA + GTP + Itaconate <=> Phosphate + GDP + Itaconyl-CoA  (cytosol)
   Genes: SGB_006__k141_8502_10 and SGB_006__k141_8502_11
   KEGG R02405; MetaNetX MNXR100883